Pyrimidine metabolism in Lacticaseibacillus paracasei subsp. paracasei
Subsystem of Lactobacillus paracasei subsp. paracasei CNCM I-4648 (Tjmoutinho/Lactobacillus), a genome-scale metabolic model of Lacticaseibacillus paracasei subsp. paracasei. It holds 41 reactions and 41 genes.
The model file names no subsystems; reactions are grouped by the subsystem or pathway that their identifiers have in BiGG, VMH, KEGG or MetaCyc, so a group may be only a fragment of its pathway.

- H2O + S-Dihydroorotate <-> H+ + N-Carbamoyl-L-aspartate in the cytosol. (S)-Dihydroorotate amidohydrolase (EC 3.5.2.3), encoded by 1256215_._3_._peg_._1579.
- GTP + Cytidine <-> GDP + CMP + H+ in the cytosol. GTP:cytidine 5'-phosphotransferase (EC 2.7.1.-, 2.7.1.48), encoded by 1256215_._3_._peg_._1575.
- H2O + 2',3'-Cyclic CMP -> H+ + 3'-CMP in the cytosol. 2',3'-Cyclic CMP 3'-nucleotidohydrolase (EC 3.1.4.16), encoded by 1256215_._3_._peg_._2373 or 1256215_._3_._peg_._290.
- H2O + 2',3'-Cyclic UMP -> H+ + 3'-UMP in the cytosol. 2',3'-Cyclic UMP 3'-nucleotidohydrolase (EC 3.1.4.16), encoded by 1256215_._3_._peg_._2373 or 1256215_._3_._peg_._290.
- H2O + 2 ATP + L-Glutamine + H2CO3 -> 2 ADP + Phosphate + L-Glutamate + 2 H+ + Carbamoylphosphate in the cytosol. hydrogen-carbonate:L-glutamine amido-ligase (ADP-forming, carbamate-phosphorylating) (EC 6.3.5.5), encoded by 1256215_._3_._peg_._1291 and 1256215_._3_._peg_._1580.
- L-Aspartate + Carbamoylphosphate -> Phosphate + H+ + N-Carbamoyl-L-aspartate in the cytosol. Carbamoyl-phosphate:L-aspartate carbamoyltransferase (EC 2.1.3.2), encoded by 1256215_._3_._peg_._2640.
- ATP + Cytidine <-> ADP + CMP + H+ in the cytosol. ATP:cytidine 5'-phosphotransferase (EC 2.7.1.-, 2.7.1.213, 2.7.1.48), encoded by 1256215_._3_._peg_._1575.
- ATP + Thymidine <-> ADP + H+ + dTMP in the cytosol. ATP:thymidine 5'-phosphotransferase (EC 2.7.1.21), encoded by 1256215_._3_._peg_._1635.
- ATP + H+ + dTMP <-> ADP + dTDP in the cytosol. ATP:dTMP phosphotransferase (EC 2.7.4.12, 2.7.4.13, 2.7.4.9), encoded by 1256215_._3_._peg_._287.
- ATP + dTDP <-> ADP + TTP in the cytosol. ATP:dTDP phosphotransferase (EC 2.7.4.6), encoded by 1256215_._3_._peg_._410.
- H2O + H+ + Deoxycytidine -> NH3 + Deoxyuridine in the cytosol. Deoxycytidine aminohydrolase (EC 3.5.4.14, 3.5.4.5), encoded by 1256215_._3_._peg_._1067 or 1256215_._3_._peg_._1941.
- ATP + Deoxyuridine <-> ADP + H+ + dUMP in the cytosol. ATP:deoxyuridine 5'-phosphotransferase (EC 2.7.1.21), encoded by 1256215_._3_._peg_._1635.
- 2 H2O + dCTP <-> PPi + NH3 + H+ + dUMP in the cytosol. dCTP aminohydrolase (dUMP-forming) (EC 3.5.4.30), encoded by 1256215_._3_._peg_._1067.
- ATP + H+ + dUMP <-> ADP + dUDP in the cytosol. ATP:dUMP phosphotransferase (EC 2.7.4.4, 2.7.4.9), encoded by 1256215_._3_._peg_._545.
- ATP + dUDP <-> ADP + dUTP in the cytosol. ATP:dUDP phosphotransferase (EC 2.7.4.6), encoded by 1256215_._3_._peg_._410.
- H2O + dUTP -> PPi + 2 H+ + dUMP in the cytosol. dUTP nucleotidohydrolase (EC 3.6.1.19, 3.6.1.23), encoded by 1256215_._3_._peg_._615 or 1256215_._3_._peg_._1877.
- 5-10-Methylenetetrahydrofolate + dUMP -> dTMP + Dihydrofolate in the cytosol. 5,10-Methylenetetrahydrofolate:dUMP C-methyltransferase (EC 2.1.1.45), encoded by 1256215_._3_._peg_._245.
- Phosphate + Deoxyuridine <-> Uracil + deoxyribose-1-phosphate in the cytosol. deoxyuridine:orthophosphate 2-deoxy-D-ribosyltransferase (EC 2.4.2.1, 2.4.2.23, 2.4.2.3), encoded by 1256215_._3_._peg_._2134 or 1256215_._3_._peg_._2745.
- Uracil + ribose-5-phosphate -> H2O + Pseudouridine 5'-phosphate in the cytosol. uracil hydro-lyase (adding D-ribose 5-phosphate;pseudouridine-5'-phosphate-forming) (EC 3.2.-.-, 4.2.1.70), encoded by (1256215_._3_._peg_._1789 or 1256215_._3_._peg_._1790) and 1256215_._3_._peg_._130 and 1256215_._3_._peg_._2165.
- Uracil + PRPP -> PPi + H+ + UMP in the cytosol. UMP:diphosphate phospho-alpha-D-ribosyltransferase (EC 2.4.2.9), encoded by 1256215_._3_._peg_._1210 and 1256215_._3_._peg_._1858.
- GTP + Uridine <-> GDP + H+ + UMP in the cytosol. GTP:uridine 5'-phosphotransferase (EC 2.7.1.48), encoded by 1256215_._3_._peg_._1575.
- ATP + H+ + UMP <-> ADP + UDP in the cytosol. ATP:UMP phosphotransferase (EC 2.7.4.14, 2.7.4.22, 2.7.4.4), encoded by 1256215_._3_._peg_._1112 or 1256215_._3_._peg_._545.
- ATP + Uridine <-> ADP + H+ + UMP in the cytosol. ATP:uridine 5'-phosphotransferase (EC 2.7.1.48), encoded by 1256215_._3_._peg_._1575.
- ITP + Uridine <-> H+ + IDP + UMP in the cytosol. ITP:uridine 5'-phosphotransferase (EC 2.7.1.48), encoded by 1256215_._3_._peg_._1575.
- Phosphate + Uridine <-> Uracil + Ribose 1-phosphate in the cytosol. Uridine:phosphate alpha-D-ribosyltransferase (EC 2.4.2.2, 2.4.2.3), encoded by 1256215_._3_._peg_._2745.
- Phosphate + Cytidine <-> Cytosine + Ribose 1-phosphate in the cytosol. Cytidine:orthophosphate alpha-D-ribosyltransferase (EC 2.4.2.2), encoded by 1256215_._3_._peg_._2745.
- O2 + S-Dihydroorotate -> H2O2 + Orotate in the cytosol. (S)-dihydroorotate:fumarate oxidoreductase (EC 1.3.3.1, 1.3.98.1), encoded by 1256215_._3_._peg_._672.
- PRPP + Orotate -> PPi + H+ + Orotidylic acid in the cytosol. Orotidine-5'-phosphate:diphosphate phospho-alpha-D-ribosyl-transferase (EC 2.4.2.10), encoded by 1256215_._3_._peg_._1642 or (1256215_._3_._peg_._1903 or 1256215_._3_._peg_._226).
- H+ + Orotidylic acid -> CO2 + UMP in the cytosol. orotidine-5'-phosphate carboxy-lyase (UMP-forming) (EC 4.1.1.23), encoded by 1256215_._3_._peg_._1643.
- H2O + H+ + Cytidine -> NH3 + Uridine in the cytosol. Cytidine aminohydrolase (EC 3.5.4.5), encoded by 1256215_._3_._peg_._1067 or 1256215_._3_._peg_._1941.
- ATP + CDP <-> ADP + CTP in the cytosol. ATP:CDP phosphotransferase (EC 2.7.4.6), encoded by 1256215_._3_._peg_._410.
- CTP + trdrd -> H2O + dCTP + trdox in the cytosol. 2'-Deoxyuridine 5'-triphosphate:oxydized-thioredoxin 2'-oxidoreductase (EC 1.17.4.2), encoded by 1256215_._3_._peg_._1379.
- ATP + dCDP <-> ADP + dCTP in the cytosol. ATP:dCDP phosphotransferase (EC 2.7.4.6), encoded by 1256215_._3_._peg_._410.
- NADPH + H+ + trdox <-> NADP + trdrd in the cytosol. NADPH:oxidized-thioredoxin oxidoreductase (EC 1.6.4.5, 1.8.1.9), encoded by 1256215_._3_._peg_._143 or 1256215_._3_._peg_._1669.
- UTP + trdrd -> H2O + dUTP + trdox in the cytosol. 2'-Deoxyuridine 5'-triphosphate:oxydized-thioredoxin 2'-oxidoreductase (EC 1.17.4.2), encoded by 1256215_._3_._peg_._1379.
- CDP + trdrd -> H2O + dCDP + trdox in the cytosol. 2'-Deoxycytidine diphosphate:oxidized-thioredoxin 2'-oxidoreductase (EC 1.17.4.1), encoded by (1256215_._3_._peg_._1799 or 1256215_._3_._peg_._2076) and (1256215_._3_._peg_._2077 or 1256215_._3_._peg_._303) and (1256215_._3_._peg_._2078 or 1256215_._3_._peg_._302).
- UDP + trdrd -> H2O + dUDP + trdox in the cytosol. 2'-Deoxyuridine 5'-diphosphate:oxidized-thioredoxin 2'-oxidoreductase (EC 1.17.4.1), encoded by (1256215_._3_._peg_._1799 or 1256215_._3_._peg_._2076) and (1256215_._3_._peg_._2077 or 1256215_._3_._peg_._303) and (1256215_._3_._peg_._2078 or 1256215_._3_._peg_._302).
- ATP + NH3 + UTP <-> ADP + Phosphate + CTP + 2 H+ in the cytosol. UTP:ammonia ligase(ADP-forming) (EC 6.3.4.2), encoded by 1256215_._3_._peg_._868 or 1256215_._3_._peg_._2451.
- ATP + UDP <-> ADP + UTP in the cytosol. ATP:UDP phosphotransferase (EC 2.7.4.6), encoded by 1256215_._3_._peg_._410.
- H2O + ATP + L-Glutamine + UTP -> ADP + Phosphate + L-Glutamate + CTP + 2 H+ in the cytosol. UTP:L-glutamine amido-ligase (ADP-forming) (EC 6.3.4.2), encoded by 1256215_._3_._peg_._868 or 1256215_._3_._peg_._2451.
- UTP + Cytidine <-> UDP + CMP + H+ in the cytosol. UTP:cytidine 5'-phosphotransferase (EC 2.7.1.48), encoded by 1256215_._3_._peg_._1575.